One subsystem of Salinibacter_ruber_DSM_13855_SEED_model (yw595/SEED), a genome-scale metabolic model of Salinibacter ruber DSM 13855: 5 reactions and 2 genes.

1. D-Glycerate:NADP+ 2-oxidoreductase, EC 1.1.1.26
   NAD + Glycerate <-> NADH + H+ + Hydroxypyruvate  (cytosol)
   Genes: peg.603

2. D-Glycerate:NADP+ 2-oxidoreductase, EC 1.1.1.79
   NADP + Glycerate <-> NADPH + H+ + Hydroxypyruvate  (cytosol)
   Genes: peg.603

3. 2-Phosphoglycolate phosphohydrolase, EC 3.1.3.18
   H2O + 2-Phosphoglycolate -> Phosphate + H+ + Glycolate  (cytosol)
   Genes: peg.2118

4. Glycolate:NAD+ oxidoreductase, EC 1.1.1.26
   NAD + Glycolate <-> NADH + Glyoxalate + H+  (cytosol)
   Genes: peg.603

5. Glycolate:NADP+ oxidoreductase, EC 1.1.1.79
   NADP + Glycolate <-> NADPH + Glyoxalate + H+  (cytosol)
   Genes: peg.603

Subsystem: Glycolate, glyoxylate interconversions